Pyruvate metabolism in Pseudomonas aeruginosa PA45
Subsystem of AGORA2 Pseudomonas aeruginosa PA45, a genome-scale metabolic model of Pseudomonas aeruginosa PA45, version 2.01. It holds 29 reactions and 67 genes.
Reactions are grouped by the subsystem they have in other AGORA2 strains.

- Aminoacetaldehyde + H2O + NAD+ <=> Glycine + 2 H+ + NADH in the cytoplasm. aldehyde dehydrogenase (aminoacetaldehyde, nad[c]) (EC 1.2.1.3), encoded by WP_003453562.1 or H734_RS17405 or WP_003459245.1 or WP_003450560.1 or WP_003098285.1 or H734_RS25500 or WP_003086325.1 or WP_003101230.1 or WP_003457398.1 or WP_003101377.1 or WP_003162024.1 or WP_003159318.1 or WP_003117844.1 or WP_003114512.1 or H734_RS28015 or H734_RS28780 or WP_003449883.1 or WP_003088965.1.
- Acetaldehyde + CoA + NAD+ <=> Acetyl-CoA + H+ + NADH in the cytoplasm. acetaldehyde dehydrogenase (acetylating) (EC 1.2.1.10), encoded by H734_RS05370.
- Acetyl-CoA + Carboxybiotin-carboxyl-carrier protein => Holocarboxylase (biotin covalent bound to Lys residue of apoC) + Malonyl-CoA in the cytoplasm. Acetyl-CoA:carbon-dioxide ligase (ADP-forming) (EC 6.4.1.2), encoded by H734_RS14565 and H734_RS11875.
- Acetyl-CoA + phosphate <=> Acetyl phosphate + CoA in the cytoplasm. phosphotransacetylase (EC 2.3.1.8), encoded by WP_003114221.1 or H734_RS18350.
- Acetate + ATP <=> Acetyl phosphate + ADP in the cytoplasm. acetate kinase (EC 2.7.2.1), encoded by WP_003085814.1 or H734_RS18345.
- Acetyl phosphate + H2O => Acetate + H+ + phosphate in the cytoplasm. acylphosphatase (2) (EC 3.6.1.7), encoded by H734_RS17720.
- Acetate + Diphosphate => Acetyl phosphate + phosphate in the cytoplasm. Pyrophosphate:acetate phosphotransferase, encoded by WP_003100033.1 or H734_RS24795.
- Acyl coenzyme A + H2O <=> R total + CoA + 2 H+ in the cytoplasm. Acyl-CoA hydrolase, encoded by H734_RS09520 or H734_RS15080 or H734_RS26565.
- (R)-Acetoin <=> (S)-Acetoin in the cytoplasm. (R)-Acetoin racemase, encoded by H734_RS30010 or WP_003085122.1.
- CO2 + NADH + Succinyl-CoA => 2-Oxoglutarate + CoA + NAD+ in the cytoplasm. 2-Oxogluterate synthase (EC 1.2.4.2, 1.8.1.4, 2.3.1.61), encoded by H734_RS03280 or H734_RS03290 or H734_RS03285 or WP_003451371.1.
- D-Glyceraldehyde + H+ + NADH <=> Glycerol + NAD+ in the cytoplasm. alcohol dehydrogenase (glycerol) (EC 1.1.1.1), encoded by H734_RS06985 or WP_003118209.1 or WP_003101834.1 or H734_RS05370 or H734_RS26085 or H734_RS06600 or H734_RS01095 or H734_RS06025 or WP_003113628.1 or H734_RS24865 or WP_003113749.1.
- H+ + NADH + Propanal <=> NAD+ + 1-Propanol in the cytoplasm. alcohol dehydrogenase Propanal, encoded by WP_003122775.1.
- enol-Oxaloacetate <=> Acetylenedicarboxylate + H2O in the cytoplasm. 2-Hydroxyethylenedicarboxylate hydro-lyase, encoded by WP_003133501.1.
- Acetylenedicarboxylate + H2O + H+ <=> CO2 + Pyruvate in the cytoplasm. acetylenedicarboxylate carboxy-lyase (pyruvate-forming), encoded by WP_003133501.1.
- 2-Oxobutanoate + H+ + Pyruvate => (S)-2-Aceto-2-hydroxybutanoate + CO2 in the cytoplasm. 2-aceto-2-hydroxybutanoate synthase (EC 2.2.1.6), encoded by WP_003101357.1.
- D-lactate + NAD+ <=> H+ + NADH + Pyruvate in the cytoplasm. D-Lactate Dehydrogenase (EC 1.1.1.28), encoded by H734_RS17865 or H734_RS17865.
- H2O + methylglyoxal + NAD+ <=> 2 H+ + NADH + Pyruvate in the cytoplasm. pyruvaldehyde NAD oxidoreductase, encoded by WP_003144232.1.
- H2O + Pyruvate + Ubiquinone-8 => Acetate + CO2 + Ubiquinol-8 in the cytoplasm. pyruvate oxidase (EC 1.2.2.2), encoded by H734_RS25425.
- H2O + (S)-lactaldehyde + NAD+ => 2 H+ + L-lactate + NADH in the cytoplasm. Lactaldehyde Dehydrogenase (EC 1.2.1.22), encoded by H734_RS00455.
- 2 Ferricytochrome c + L-lactate => 2 Ferrocytochrome C + 2 H+ + Pyruvate in the cytoplasm. L-Lactate dehydrogenase, irreversible, encoded by H734_RS22665 or H734_RS07520.
- L-lactate + Ubiquinone-8 => Pyruvate + Ubiquinol-8 in the cytoplasm. L-Lactate dehydrogenase (ubiquinone) (EC 1.1.2.3), encoded by H734_RS22665 or H734_RS07520.
- L-lactate + Menaquinone 8 => Menaquinol 8 + Pyruvate in the cytoplasm. L-Lactate dehydrogenase (menaquinone) (EC 1.1.2.3), encoded by H734_RS07520 or H734_RS22665.
- H2O + (R)-lactaldehyde + NAD+ => 2 H+ + D-lactate + NADH in the cytoplasm. Lactaldehyde Dehydrogenase (EC 1.2.1.23), encoded by WP_003144232.1.
- 2 Ferricytochrome c + D-lactate => 2 Ferrocytochrome C + 2 H+ + Pyruvate in the cytoplasm. D-Lactate dehydrogenase irreversible (EC 1.1.2.4, 1.1.2.5), encoded by H734_RS17865.
- D-lactate + Ubiquinone-8 => Pyruvate + Ubiquinol-8 in the cytoplasm. D-lactate dehydrogenase (EC 1.1.2.4), encoded by H734_RS17865.
- L-malate + NADP+ => CO2 + NADPH + Pyruvate in the cytoplasm. Malic Enzyme (NADP) (EC 1.1.1.40), encoded by H734_RS24085.
- CO2 + H2O + Phosphoenolpyruvate => H+ + Oxaloacetate + phosphate in the cytoplasm. phosphoenolpyruvate carboxylase (EC 4.1.1.31), encoded by WP_003103713.1 or H734_RS14805.
- H2O + (R)-S-lactoylglutathionate(1-) => Reduced glutathione + H+ + D-lactate in the cytoplasm. Hydroxyacylglutathione Hydrolase (EC 3.1.2.6), encoded by H734_RS04480 or WP_003087949.1.
- Reduced glutathione + methylglyoxal => (R)-S-lactoylglutathionate(1-) in the cytoplasm. Lactoylglutathione Lyase (EC 4.4.1.5), encoded by H734_RS19390 or WP_003098430.1 or H734_RS13965 or WP_003110007.1 or H734_RS24405 or WP_003101793.1.

Genes: WP_003453562.1, H734_RS17405, WP_003459245.1, WP_003450560.1, WP_003098285.1, H734_RS25500, WP_003086325.1, WP_003101230.1, WP_003457398.1, WP_003101377.1, WP_003162024.1, WP_003159318.1, WP_003117844.1, WP_003114512.1, H734_RS28015, H734_RS28780, WP_003449883.1, WP_003088965.1, H734_RS05370, H734_RS14565, H734_RS11875, WP_003101357.1, WP_003085814.1, H734_RS18345, H734_RS09520, H734_RS15080, H734_RS26565, WP_003133501.1, H734_RS30010, WP_003085122.1, H734_RS17720, H734_RS03280, H734_RS03290, H734_RS03285, WP_003451371.1, H734_RS06985, WP_003118209.1, WP_003101834.1, H734_RS26085, H734_RS06600, H734_RS01095, H734_RS06025, WP_003113628.1, H734_RS24865, WP_003113749.1, WP_003122775.1, H734_RS17865, H734_RS04480, WP_003087949.1, H734_RS00455, WP_003144232.1, H734_RS19390, WP_003098430.1, H734_RS13965, WP_003110007.1, H734_RS24405, WP_003101793.1, H734_RS22665, H734_RS07520, H734_RS24085, H734_RS25425, WP_003103713.1, H734_RS14805, WP_003100033.1, H734_RS24795, WP_003114221.1, H734_RS18350